# Biosynthesis of nucleotide sugars - Leisingera sp. NJS201
KEGG pathway lev01250
Organism: Leisingera sp. NJS201 (Prokaryotes > Bacteria > Alphaproteobacteria > Leisingera)
Derived from the reference map by orthology, which does not show that the pathway is active here.
Class: Pathway map

## dTDP-L-Rha biosynthesis, Glc-1P => dTDP-L-Rha (module M00793, complete in this genome)
1) D-Glucose 1-phosphate => dTDP-glucose. dTTP + D-Glucose 1-phosphate <=> Diphosphate + dTDP-glucose (R02328, EC 2.7.7.24). Catalysed by glucose-1-phosphate thymidylyltransferase: rfbA (ETW23_23485).
2) dTDP-glucose => dTDP-4-oxo-6-deoxy-D-glucose. dTDP-glucose <=> dTDP-4-oxo-6-deoxy-D-glucose + H2O (R06513, EC 4.2.1.46). Catalysed by dTDP-glucose 4,6-dehydratase: rfbB (ETW23_23470).
3) dTDP-4-oxo-6-deoxy-D-glucose <=> dTDP-4-dehydro-beta-L-rhamnose (R06514, EC 5.1.3.13). Catalysed by dTDP-4-dehydrorhamnose 3,5-epimerase: rfbC (ETW23_23465).
4) dTDP-4-dehydro-beta-L-rhamnose => dTDP-L-rhamnose. dTDP-L-rhamnose + NADP+ <=> dTDP-4-dehydro-beta-L-rhamnose + NADPH + H+ (R02777, EC 1.1.1.133). Catalysed by dTDP-4-dehydrorhamnose reductase: rfbD (ETW23_23480).

## UDP-GlcNAc biosynthesis, prokaryotes, Fru-6P => UDP-GlcNAc (module M00909, complete in this genome)
1) D-Fructose 6-phosphate => D-Glucosamine 6-phosphate. L-Glutamine + D-Fructose 6-phosphate <=> L-Glutamate + D-Glucosamine 6-phosphate (R00768, EC 2.6.1.16). Catalysed by glutamine---fructose-6-phosphate transaminase (isomerizing): glmS (ETW23_06740), glmS (ETW23_21825).
2) D-Glucosamine 6-phosphate => alpha-D-Glucosamine 1-phosphate. alpha-D-Glucosamine 1-phosphate <=> D-Glucosamine 6-phosphate (R02060, EC 5.4.2.10). Catalysed by phosphoglucosamine mutase: ETW23_04820, ETW23_21860.
3) alpha-D-Glucosamine 1-phosphate => N-Acetyl-alpha-D-glucosamine 1-phosphate. Acetyl-CoA + alpha-D-Glucosamine 1-phosphate <=> CoA + N-Acetyl-alpha-D-glucosamine 1-phosphate (R05332, EC 2.3.1.157). Catalysed by bifunctional UDP-N-acetylglucosamine pyrophosphorylase / glucosamine-1-phosphate N-acetyltransferase: glmU (ETW23_06745), glmU (ETW23_21820).
4) N-Acetyl-alpha-D-glucosamine 1-phosphate => UDP-N-acetyl-alpha-D-glucosamine. UTP + N-Acetyl-alpha-D-glucosamine 1-phosphate <=> Diphosphate + UDP-N-acetyl-alpha-D-glucosamine (R00416, EC 2.7.7.23). Catalysed by bifunctional UDP-N-acetylglucosamine pyrophosphorylase / glucosamine-1-phosphate N-acetyltransferase: glmU.

## GDP-Man biosynthesis, Fru-6P => GDP-Man (module M01000, complete in this genome)
1) D-Fructose 6-phosphate <=> D-Mannose 6-phosphate. D-Mannose 6-phosphate <=> D-Fructose 6-phosphate (R00772, EC 5.3.1.8). Catalysed by mannose-1-phosphate guanylyltransferase / mannose-6-phosphate isomerase: ETW23_21875.
2) D-Mannose 6-phosphate <=> D-Mannose 1-phosphate (R01818, EC 5.4.2.8). Catalysed by phosphomannomutase / phosphoglucomutase: ETW23_13370.
3) D-Mannose 1-phosphate => GDP-mannose. GTP + D-Mannose 1-phosphate <=> Diphosphate + GDP-mannose (R00885, EC 2.7.7.13). Catalysed by mannose-1-phosphate guanylyltransferase / mannose-6-phosphate isomerase: ETW23_21875.

## UDP-GlcA/GalA biosynthesis, UDP-Glc => UDP-GlcA => UDP-GalA (module M00999, complete in this genome)
1) UDP-glucose => UDP-glucuronate. UDP-glucose + H2O + 2 NAD+ <=> UDP-glucuronate + 2 NADH + 2 H+ (R00286, EC 1.1.1.22). Catalysed by UDPglucose 6-dehydrogenase: ETW23_21730.
2) UDP-glucuronate <=> UDP-D-galacturonate (R01385, EC 5.1.3.6). Catalysed by UDP-glucuronate 4-epimerase: ETW23_21735.

## UDP-ManNAcA biosynthesis, UDP-GlcNAc => UDP-ManNAcA (module M01014, complete in this genome)
1) UDP-N-acetyl-alpha-D-glucosamine <=> UDP-N-acetyl-D-mannosamine (R00420, EC 5.1.3.14). Catalysed by UDP-N-acetylglucosamine 2-epimerase (non-hydrolysing): ETW23_21865.
2) UDP-N-acetyl-D-mannosamine => UDP-N-acetyl-D-mannosaminouronate. UDP-N-acetyl-D-mannosamine + 2 NAD+ + H2O <=> UDP-N-acetyl-D-mannosaminouronate + 2 NADH + 2 H+ (R03317, EC 1.1.1.336). Catalysed by UDP-N-acetyl-D-mannosaminuronic acid dehydrogenase: ETW23_21870.

## UDP-Galf biosynthesis, UDP-Glc => UDP-Galf (module M01004, complete in this genome)
1) UDP-glucose <=> UDP-alpha-D-galactose (R00291, EC 5.1.3.2). Catalysed by UDP-glucose 4-epimerase: galE (ETW23_20525).
2) UDP-alpha-D-galactose <=> UDP-alpha-D-galactofuranose (R00505, EC 5.4.99.9). Catalysed by UDP-galactopyranose mutase: glf (ETW23_21790).

## CMP-KDO biosynthesis, ribulose-5P => CMP-KDO (module M00063, partly present)
1) D-Ribulose 5-phosphate => D-Arabinose 5-phosphate. D-Arabinose 5-phosphate <=> D-Ribulose 5-phosphate (R01530, EC 5.3.1.13). Catalysed by arabinose-5-phosphate isomerase: ETW23_20575.
2) D-Arabinose 5-phosphate => 3-Deoxy-D-manno-octulosonate 8-phosphate. 3-Deoxy-D-manno-octulosonate 8-phosphate + Orthophosphate <=> Phosphoenolpyruvate + D-Arabinose 5-phosphate + H2O (R03254, EC 2.5.1.55). Catalysed by 2-dehydro-3-deoxyphosphooctonate aldolase (KDO 8-P synthase): ETW23_13365.
3) 3-Deoxy-D-manno-octulosonate 8-phosphate => 3-Deoxy-D-manno-octulosonate. Reaction R03350. No gene is listed for this step.
4) 3-Deoxy-D-manno-octulosonate => CMP-3-deoxy-D-manno-octulosonate. CTP + 3-Deoxy-D-manno-octulosonate <=> Diphosphate + CMP-3-deoxy-D-manno-octulosonate (R03351, EC 2.7.7.38). Catalysed by 3-deoxy-manno-octulosonate cytidylyltransferase (CMP-KDO synthetase): ETW23_20515.

## UDP-Glc biosynthesis, Glc => UDP-Glc (module M00549, partly present)
1) alpha-D-Glucose => alpha-D-Glucose 6-phosphate. Reaction R01786 or R02189. No gene is listed for this step.
2) alpha-D-Glucose 6-phosphate => D-Glucose 1-phosphate. D-Glucose 1-phosphate <=> alpha-D-Glucose 6-phosphate (R00959, EC 5.4.2.2). Catalysed by phosphomannomutase / phosphoglucomutase: ETW23_13370.
3) D-Glucose 1-phosphate => UDP-glucose. UTP + D-Glucose 1-phosphate <=> Diphosphate + UDP-glucose (R00289, EC 2.7.7.9). Catalysed by UTP--glucose-1-phosphate uridylyltransferase: galU (ETW23_20520).

## UDP-MurNAc biosynthesis, anhMurNAc => UDP-MurNAc (module M00996, partly present)
1) 1,6-Anhydro-N-acetyl-beta-muramate => N-Acetylmuramic acid 6-phosphate. ATP + 1,6-Anhydro-N-acetyl-beta-muramate + H2O <=> ADP + N-Acetylmuramic acid 6-phosphate (R12755, EC 2.7.1.170). Catalysed by anhydro-N-acetylmuramic acid kinase: ETW23_11585.
2) N-Acetylmuramic acid 6-phosphate => N-Acetylmuramate. Reaction R11785. No gene is listed for this step.
3) N-Acetylmuramate => N-Acetylmuramic acid alpha-1-phosphate. Reaction R11024. No gene is listed for this step.
4) N-Acetylmuramic acid alpha-1-phosphate => UDP-N-acetylmuramate. N-Acetylmuramic acid alpha-1-phosphate + UTP <=> UDP-N-acetylmuramate + Diphosphate (R11025, EC 2.7.7.99). Catalysed by N-acetyl-alpha-D-muramate 1-phosphate uridylyltransferase: ETW23_20075.

## Further reactions
- alpha-D-Glucose 6-phosphate <=> D-Fructose 6-phosphate (R13199, EC 5.3.1.9). Catalysed by glucose-6-phosphate isomerase: ETW23_09260.
- UDP-L-arabinose <=> UDP-L-arabinofuranose (R09009, EC 5.4.99.9). Catalysed by UDP-galactopyranose mutase: glf.

## Modules complete in this genome
- dTDP-L-Rha biosynthesis, Glc-1P => dTDP-L-Rha (M00793)
- UDP-GlcNAc biosynthesis, prokaryotes, Fru-6P => UDP-GlcNAc (M00909)
- UDP-GlcA/GalA biosynthesis, UDP-Glc => UDP-GlcA => UDP-GalA (M00999)
- UDP-ManNAcA biosynthesis, UDP-GlcNAc => UDP-ManNAcA (M01014)
- UDP-Galf biosynthesis, UDP-Glc => UDP-Galf (M01004)
- GDP-Man biosynthesis, Fru-6P => GDP-Man (M01000)
